One subsystem of EMBL GEMs Vibrio campbellii ATCC BAA 1116 ATCC BAA 1116 BB120, a genome-scale metabolic model of Vibrio campbellii ATCC BAA 1116 ATCC BAA 1116 BB120: 197 reactions and 10 genes (part 2 of 2).
The model file names no subsystems; reactions are grouped by the subsystem or pathway that their identifiers have in BiGG, VMH, KEGG or MetaCyc, so a group may be only a fragment of its pathway.

reaction | equation | compartment | EC | gene rule | PMID
Glycerol transport via diffusion (extracellular to periplasm) | Glycerol [extracellular space] ⇌ Glycerol [periplasm] | several | - | WP_005426000.1 or WP_010647445.1 or WP_011999363.1 or WP_012128828.1 or WP_012129672.1 or WP_048814353.1 | -
Glycine transport via diffusion (extracellular to periplasm) | Glycine [extracellular space] ⇌ Glycine [periplasm] | several | - | WP_005426000.1 or WP_011999363.1 or WP_012128828.1 or WP_048814353.1 | -
GMP transport via diffusion (extracellular to periplasm) | GMP [extracellular space] ⇌ GMP [periplasm] | several | - | WP_005426000.1 or WP_011999363.1 or WP_012128828.1 or WP_048814353.1 | -
Guanosine transport via diffusion (extracellular to periplasm) | Guanosine [extracellular space] ⇌ Guanosine [periplasm] | several | - | WP_005426000.1 or WP_011999363.1 or WP_012128828.1 or WP_048814353.1 | -
Glutathione transport via diffusion (extracellular to periplasm) | Reduced glutathione [extracellular space] ⇌ Reduced glutathione [periplasm] | several | - | WP_005426000.1 or WP_011999363.1 or WP_012128828.1 or WP_048814353.1 | -
Hydrogen peroxide transport via diffusion (external) | Hydrogen peroxide [extracellular space] ⇌ Hydrogen peroxide [periplasm] | several | - | WP_005426000.1 or WP_011999363.1 or WP_012128828.1 or WP_048814353.1 | -
H2O transport via diffusion (extracellular to periplasm) | H2O [extracellular space] ⇌ H2O [periplasm] | several | - | WP_005426000.1 or WP_010647147.1 or WP_010647445.1 or WP_011999363.1 or WP_012127217.1 or WP_012128828.1 or WP_012129672.1 or WP_048814353.1 (can also be spontaneous) | -
H2s transport via diffusion (extracellular to periplasm) | Hydrogen sulfide [extracellular space] ⇌ Hydrogen sulfide [periplasm] | several | - | WP_005426000.1 or WP_011999363.1 or WP_012128828.1 or WP_048814353.1 | -
Hydrogen transport via diffusion (extracellular to periplasm) | H2 [extracellular space] ⇌ H2 [periplasm] | several | - | WP_005426000.1 or WP_010647445.1 or WP_011999363.1 or WP_012128828.1 or WP_012129672.1 or WP_048814353.1 | -
Mercury (Hg+2) transport via diffusion (extracellular to periplasm) | Hg2+ [extracellular space] ⇌ Hg2+ [periplasm] | several | - | WP_005426000.1 or WP_011999363.1 or WP_012128828.1 or WP_048814353.1 | -
L-histidine transport via diffusion (extracellular to periplasm) | L-Histidine [extracellular space] ⇌ L-Histidine [periplasm] | several | - | WP_005426000.1 or WP_011999363.1 or WP_012128828.1 or WP_048814353.1 | -
L-homoserine transport via diffusion (extracellular to periplasm) | L-Homoserine [extracellular space] ⇌ L-Homoserine [periplasm] | several | - | WP_005426000.1 or WP_011999363.1 or WP_012128828.1 or WP_048814353.1 | -
Proton transport via diffusion (extracellular to periplasm) | H+ [extracellular space] ⇌ H+ [periplasm] | several | - | WP_005426000.1 or WP_010647445.1 or WP_011999363.1 or WP_012128828.1 or WP_012129672.1 or WP_048814353.1 | -
Hexanoate transport via diffusion (extracellular to periplasm) | Hexanoate (n-C6:0) [extracellular space] ⇌ Hexanoate (n-C6:0) [periplasm] | several | - | WP_005426000.1 or WP_011999363.1 or WP_012128828.1 or WP_048814353.1 | -
Hypoxanthine transport via diffusion (extracellular to periplasm) | Hypoxanthine [extracellular space] ⇌ Hypoxanthine [periplasm] | several | - | WP_005426000.1 or WP_010647445.1 or WP_011999363.1 or WP_012128828.1 or WP_012129672.1 or WP_048814353.1 | -
L-isoleucine transport via diffusion (extracellular to periplasm) | L-Isoleucine [extracellular space] ⇌ L-Isoleucine [periplasm] | several | - | WP_005426000.1 or WP_010647445.1 or WP_011999363.1 or WP_012128828.1 or WP_012129672.1 or WP_048814353.1 | -
IMP transport via diffusion (extracellular to periplasm) | IMP [extracellular space] ⇌ IMP [periplasm] | several | - | WP_005426000.1 or WP_011999363.1 or WP_012128828.1 or WP_048814353.1 | -
Indole transport via diffusion (extracellular to periplasm) | Indole [extracellular space] ⇌ Indole [periplasm] | several | - | WP_005426000.1 or WP_011999363.1 or WP_012128828.1 or WP_048814353.1 | -
Inositol transport via diffusion (extracellular to periplasm) | Myo-Inositol [extracellular space] ⇌ Myo-Inositol [periplasm] | several | - | WP_005426000.1 or WP_011999363.1 or WP_012128828.1 or WP_048814353.1 | -
Potassium transport via diffusion (extracellular to periplasm) | Potassium [extracellular space] ⇌ Potassium [periplasm] | several | - | WP_005426000.1 or WP_010647445.1 or WP_011999363.1 or WP_012128828.1 or WP_012129672.1 or WP_048814353.1 | -
L-alanyl-D-glutamate transport via diffusion (extracellular to periplasm) | L-alanine-D-glutamate [extracellular space] ⇌ L-alanine-D-glutamate [periplasm] | several | - | WP_011999363.1 or WP_012128828.1 or WP_048814353.1 | -
L-alanyl-L-glutamate transport via diffusion (extracellular to periplasm) | L-alanine-L-glutamate [extracellular space] ⇌ L-alanine-L-glutamate [periplasm] | several | - | WP_011999363.1 or WP_012128828.1 or WP_048814353.1 | -
Lactose transport via diffusion (extracellular to periplasm) | Lactose [extracellular space] ⇌ Lactose [periplasm] | several | - | WP_005426000.1 or WP_011999363.1 or WP_012128828.1 or WP_048814353.1 | -
L-leucine transport via diffusion (extracellular to periplasm) | L-Leucine [extracellular space] ⇌ L-Leucine [periplasm] | several | - | WP_005426000.1 or WP_010647445.1 or WP_011999363.1 or WP_012128828.1 or WP_012129672.1 or WP_048814353.1 | -
L-lysine transport via diffusion (extracellular to periplasm) | L-Lysine [extracellular space] ⇌ L-Lysine [periplasm] | several | - | WP_005426000.1 or WP_010647445.1 or WP_011999363.1 or WP_012128828.1 or WP_012129672.1 or WP_048814353.1 | -
D-Malate transport via diffusion (extracellular to periplasm) | D-Malate [extracellular space] ⇌ D-Malate [periplasm] | several | - | WP_005426000.1 or WP_011999363.1 or WP_012128828.1 or WP_048814353.1 | -
Malate transport via diffusion (extracellular to periplasm) | L-Malate [extracellular space] ⇌ L-Malate [periplasm] | several | - | WP_005426000.1 or WP_011999363.1 or WP_012128828.1 or WP_048814353.1 | -
Melibiose transport via diffusion (extracellular to periplasm) | Melibiose [extracellular space] ⇌ Melibiose [periplasm] | several | - | WP_005426000.1 or WP_011999363.1 or WP_012128828.1 or WP_048814353.1 | -
Methanol transport via diffusion (extracellular to periplasm) | Methanol [extracellular space] ⇌ Methanol [periplasm] | several | - | WP_010647445.1 or WP_011999363.1 or WP_012128828.1 or WP_012129672.1 or WP_048814353.1 | -
L-methionine transport via diffusion (extracellular to periplasm) | L-Methionine [extracellular space] ⇌ L-Methionine [periplasm] | several | - | WP_005426000.1 or WP_011999363.1 or WP_012128828.1 or WP_048814353.1 | -
Magnesium (Mg+2) transport via diffusion (extracellular to periplasm) | Magnesium [extracellular space] ⇌ Magnesium [periplasm] | several | - | WP_005426000.1 or WP_010647445.1 or WP_011999363.1 or WP_012128828.1 or WP_012129672.1 or WP_048814353.1 | -
Minocycline transport via diffusion (extracellular to periplasm) | Minocycline [extracellular space] ⇌ Minocycline [periplasm] | several | - | WP_011999363.1 or WP_012128828.1 or WP_048814353.1 | -
Mannitol transport via diffusion (extracellular to periplasm) | D-Mannitol [extracellular space] ⇌ D-Mannitol [periplasm] | several | - | WP_005426000.1 or WP_011999363.1 or WP_012128828.1 or WP_048814353.1 | -
Manganese (Mn+2) transport via diffusion (extracellular to periplasm) | Mn2+ [extracellular space] ⇌ Mn2+ [periplasm] | several | - | WP_005426000.1 or WP_010647445.1 or WP_011999363.1 or WP_012128828.1 or WP_012129672.1 or WP_048814353.1 | -
Molybdate transport via diffusion (extracellular to periplasm) | Molybdate [extracellular space] ⇌ Molybdate [periplasm] | several | - | WP_005426000.1 or WP_010647445.1 or WP_011999363.1 or WP_012128828.1 or WP_012129672.1 or WP_048814353.1 | -
Methanesulfonate transport via diffusion (extracellular to periplasm) | Methanesulfonate [extracellular space] ⇌ Methanesulfonate [periplasm] | several | - | WP_005426000.1 or WP_010647445.1 or WP_011999363.1 or WP_012128828.1 or WP_012129672.1 or WP_048814353.1 | -
Nitrious oxide transport via diffusion (extracellular to periplasm) | Nitrous oxide [extracellular space] ⇌ Nitrous oxide [periplasm] | several | - | WP_005426000.1 or WP_011999363.1 or WP_012128828.1 or WP_048814353.1 | -
Nicotinic acid transport via diffusion (extracellular to periplasm) | Nicotinate [extracellular space] ⇌ Nicotinate [periplasm] | several | - | WP_005426000.1 or WP_011999363.1 or WP_012128828.1 or WP_048814353.1 | -
Sodium transport via diffusion (extracellular to periplasm) | Sodium [extracellular space] ⇌ Sodium [periplasm] | several | - | WP_005426000.1 or WP_010647445.1 or WP_011999363.1 or WP_012128828.1 or WP_012129672.1 or WP_048814353.1 | -
Ammonia transport via diffusion (extracellular to periplasm) | Ammonium [extracellular space] ⇌ Ammonium [periplasm] | several | - | WP_005426000.1 or WP_010647445.1 or WP_011999363.1 or WP_012128828.1 or WP_012129672.1 or WP_048814353.1 (can also be spontaneous) | -
Nickel transport via diffusion (extracellular to periplasm) | Nickel [extracellular space] ⇌ Nickel [periplasm] | several | - | WP_005426000.1 or WP_010647445.1 or WP_011999363.1 or WP_012128828.1 or WP_012129672.1 or WP_048814353.1 | -
NMN transport via diffusion (extracellular to periplasm) | NMN [extracellular space] ⇌ NMN [periplasm] | several | - | WP_005426000.1 or WP_011999363.1 or WP_012128828.1 or WP_048814353.1 | -
Nitrite transport via diffusion (extracellular to periplasm) | Nitrite [extracellular space] ⇌ Nitrite [periplasm] | several | - | WP_005426000.1 or WP_010647445.1 or WP_011999363.1 or WP_012128828.1 or WP_012129672.1 or WP_048814353.1 | -
Nitrate transport via diffusion (extracellular to periplasm) | Nitrate [extracellular space] ⇌ Nitrate [periplasm] | several | - | WP_005426000.1 or WP_010647445.1 or WP_011999363.1 or WP_012128828.1 or WP_012129672.1 or WP_048814353.1 | -
Nitric oxide transport via diffusion (extracellular to periplasm) | Nitric oxide [extracellular space] ⇌ Nitric oxide [periplasm] | several | - | WP_005426000.1 or WP_011999363.1 or WP_012128828.1 or WP_048814353.1 | -
Oxygen transport via diffusion (extracellular to periplasm) | O2 [extracellular space] ⇌ O2 [periplasm] | several | - | WP_005426000.1 or WP_011999363.1 or WP_012128828.1 or WP_048814353.1 | -
Oxaloacetate transport via diffusion extracellular to periplasm | Oxaloacetate [extracellular space] ⇌ Oxaloacetate [periplasm] | several | 5.3.2.2 | WP_011999363.1 or WP_012128828.1 or WP_048814353.1 | -
Octanoate transport via diffusion (extracellular to periplasm) | Octanoate (n-C8:0) [extracellular space] ⇌ Octanoate (n-C8:0) [periplasm] | several | - | WP_005426000.1 or WP_011999363.1 or WP_012128828.1 or WP_048814353.1 | -
Ornithine transport via diffusion (extracellular to periplasm) | Ornithine [extracellular space] ⇌ Ornithine [periplasm] | several | - | WP_005426000.1 or WP_011999363.1 or WP_012128828.1 or WP_048814353.1 | -
Orotate transport via diffusion (extracellular to periplasm) | Orotate [extracellular space] ⇌ Orotate [periplasm] | several | - | WP_005426000.1 or WP_011999363.1 or WP_012128828.1 or WP_048814353.1 | -
Phenethylacetaldehyde transport via diffusion (extracellular to periplasm) | Phenylacetaldehyde [extracellular space] ⇌ Phenylacetaldehyde [periplasm] | several | - | WP_005426000.1 or WP_011999363.1 or WP_012128828.1 or WP_048814353.1 | -
L-phenylalanine transport via diffusion (extracellular to periplasm) | L-Phenylalanine [extracellular space] ⇌ L-Phenylalanine [periplasm] | several | - | WP_005426000.1 or WP_011999363.1 or WP_012128828.1 or WP_048814353.1 | -
Phosphate transport via diffusion (extracellular to periplasm) | Phosphate [extracellular space] ⇌ Phosphate [periplasm] | several | - | WP_005426000.1 or WP_010647445.1 or WP_011999363.1 or WP_012128828.1 or WP_012129672.1 or WP_048814353.1 | -
Pantothenate transport via diffusion (extracellular to periplasm) | (R)-Pantothenate [extracellular space] ⇌ (R)-Pantothenate [periplasm] | several | - | WP_005426000.1 or WP_011999363.1 or WP_012128828.1 or WP_048814353.1 | -
Propanal transport via diffusion (extracellular to periplasm) | Propanal [extracellular space] ⇌ Propanal [periplasm] | several | - | WP_005426000.1 or WP_011999363.1 or WP_012128828.1 or WP_048814353.1 | -
Propionate transport via diffusion | Propionate (n-C3:0) [extracellular space] ⇌ Propionate (n-C3:0) [periplasm] | several | - | WP_005426000.1 or WP_010647445.1 or WP_011999363.1 or WP_012128828.1 or WP_012129672.1 or WP_048814353.1 | -
3-phenylpropionate transport via diffusion (extracellular to periplasm) | Phenylpropanoate [extracellular space] ⇌ Phenylpropanoate [periplasm] | several | - | WP_005426000.1 or WP_011999363.1 or WP_012128828.1 or WP_048814353.1 | -
L-Prolinylglycine transport via diffusion (extracellular to periplasm) | L-Prolinylglycine [extracellular space] ⇌ L-Prolinylglycine [periplasm] | several | - | WP_005426000.1 or WP_011999363.1 or WP_012128828.1 or WP_048814353.1 | -
L-proline transport via diffusion (extracellular to periplasm) | L-Proline [extracellular space] ⇌ L-Proline [periplasm] | several | - | WP_005426000.1 or WP_011999363.1 or WP_012128828.1 or WP_048814353.1 | -
Putrescine transport via diffusion (extracellular to periplasm) | Putrescine [extracellular space] ⇌ Putrescine [periplasm] | several | - | WP_005426000.1 or WP_011999363.1 or WP_012128828.1 or WP_048814353.1 | -
Pyridoxamine transport via diffusion (extracellular) | Pyridoxamine [extracellular space] ⇌ Pyridoxamine [periplasm] | several | - | WP_011999363.1 or WP_012128828.1 or WP_048814353.1 | -
Pyruvate transport via diffusion (extracellular to periplasm) | Pyruvate [extracellular space] ⇌ Pyruvate [periplasm] | several | - | WP_005426000.1 or WP_010647445.1 or WP_011999363.1 or WP_012128828.1 or WP_012129672.1 or WP_048814353.1 | -
Quinate transport via diffusion (extracellular to periplasm) | Quinate [extracellular space] ⇌ Quinate [periplasm] | several | - | WP_011999363.1 or WP_012128828.1 or WP_048814353.1 | -
Ribose transport via diffusion (extracellular to periplasm) | D-Ribose [extracellular space] ⇌ D-Ribose [periplasm] | several | - | WP_005426000.1 or WP_011999363.1 or WP_012128828.1 or WP_048814353.1 | -
Salicin transport transport via diffusion extracellular to periplasm | Salicin [extracellular space] ⇌ Salicin [periplasm] | several | - | WP_011999363.1 or WP_012128828.1 or WP_048814353.1 | -
L-serine transport via diffusion (extracellular to periplasm) | L-Serine [extracellular space] ⇌ L-Serine [periplasm] | several | - | WP_005426000.1 or WP_011999363.1 or WP_012128828.1 or WP_048814353.1 | -
Sulfite transport via diffusion (extracellular to periplasm) | Sulfite [extracellular space] ⇌ Sulfite [periplasm] | several | - | WP_005426000.1 or WP_010647445.1 or WP_011999363.1 or WP_012128828.1 or WP_012129672.1 or WP_048814353.1 | -
Sulfate transport via diffusion (extracellular to periplasm) | Sulfate [extracellular space] ⇌ Sulfate [periplasm] | several | - | WP_005426000.1 or WP_010647445.1 or WP_011999363.1 or WP_012128828.1 or WP_012129672.1 or WP_048814353.1 | -
Spermidine transport via diffusion (extracellular to periplasm) | Spermidine [extracellular space] ⇌ Spermidine [periplasm] | several | - | WP_005426000.1 or WP_011999363.1 or WP_012128828.1 or WP_048814353.1 | -
Succinate transport via diffusion (extracellular to periplasm) | Succinate [extracellular space] ⇌ Succinate [periplasm] | several | - | WP_005426000.1 or WP_011999363.1 or WP_012128828.1 or WP_048814353.1 | -
Sucrose transport transport via diffusion (extracellular to periplasm) | Sucrose [extracellular space] ⇌ Sucrose [periplasm] | several | - | WP_011999363.1 or WP_012128828.1 or WP_048814353.1 | -
Sucrose transport via permease | Sucrose [periplasm] → Sucrose [cytosol] | several | - | C1N50_RS18620 [WP_005373603_1] | -
D-tartrate transport via diffusion (extracellular to periplasm) | D-tartrate [extracellular space] ⇌ D-tartrate [periplasm] | several | - | WP_011999363.1 or WP_012128828.1 or WP_048814353.1 | -
Taurine transport via diffusion (extracellular to periplasm) | Taurine [extracellular space] ⇌ Taurine [periplasm] | several | - | WP_005426000.1 or WP_010647445.1 or WP_011999363.1 or WP_012128828.1 or WP_012129672.1 or WP_048814353.1 | -
Thiocyanate transport via diffusion (extracellular to periplasm) | Thiocyanate [extracellular space] ⇌ Thiocyanate [periplasm] | several | - | WP_005426000.1 or WP_011999363.1 or WP_012128828.1 or WP_048814353.1 | -
Tetrathionate transport via diffusion extracellular to periplasm | Tetrathionate [extracellular space] ⇌ Tetrathionate [periplasm] | several | - | WP_011999363.1 or WP_012128828.1 or WP_048814353.1 | -
Thymidine transport via diffusion (extracellular to periplasm) | Thymidine [extracellular space] ⇌ Thymidine [periplasm] | several | - | WP_005426000.1 or WP_011999363.1 or WP_012128828.1 or WP_048814353.1 | -
Thiamine transport via diffusion (extracellular to periplasm) | Thiamin [extracellular space] ⇌ Thiamin [periplasm] | several | - | WP_005426000.1 or WP_011999363.1 or WP_012128828.1 or WP_048814353.1 | -
L-threonine transport via diffusion (extracellular to periplasm) | L-Threonine [extracellular space] ⇌ L-Threonine [periplasm] | several | - | WP_005426000.1 or WP_011999363.1 or WP_012128828.1 or WP_048814353.1 | -
Trimethylamine N-oxide transport via diffusion (extracellular to periplasm) | Trimethylamine N-oxide [extracellular space] ⇌ Trimethylamine N-oxide [periplasm] | several | - | WP_005426000.1 or WP_011999363.1 or WP_012128828.1 or WP_048814353.1 | -
Trimethylamine transport via diffusion (extracellular to periplasm) | Trimethylamine [extracellular space] ⇌ Trimethylamine [periplasm] | several | - | WP_005426000.1 or WP_011999363.1 or WP_012128828.1 or WP_048814353.1 | -
Trehalose transport via diffusion (extracellular to periplasm) | Trehalose [extracellular space] ⇌ Trehalose [periplasm] | several | - | WP_005426000.1 or WP_011999363.1 or WP_012128828.1 or WP_048814353.1 | -
L-tryptophan transport via diffusion (extracellular to periplasm) | L-Tryptophan [extracellular space] ⇌ L-Tryptophan [periplasm] | several | - | WP_005426000.1 or WP_011999363.1 or WP_012128828.1 or WP_048814353.1 | -
Thiosulfate transport via diffusion (extracellular to periplasm) | Thiosulfate [extracellular space] ⇌ Thiosulfate [periplasm] | several | - | WP_005426000.1 or WP_010647445.1 or WP_011999363.1 or WP_012128828.1 or WP_012129672.1 or WP_048814353.1 | -
Tetracycline transport via diffusion (extracellular to periplasm) | Tetracycline [extracellular space] ⇌ Tetracycline [periplasm] | several | - | WP_011999363.1 or WP_012128828.1 or WP_048814353.1 | -
Tyramine transport via diffusion (extracellular to periplasm) | Tyramine [extracellular space] ⇌ Tyramine [periplasm] | several | - | WP_005426000.1 or WP_011999363.1 or WP_012128828.1 or WP_048814353.1 | -
L-tyrosine transport via diffusion (extracellular to periplasm) | L-Tyrosine [extracellular space] ⇌ L-Tyrosine [periplasm] | several | - | WP_005426000.1 or WP_011999363.1 or WP_012128828.1 or WP_048814353.1 | -
UDP-N-acetyl-D-glucosamine transport via diffusion (extracellular to periplasm) | UDP-N-acetyl-D-glucosamine [extracellular space] ⇌ UDP-N-acetyl-D-glucosamine [periplasm] | several | - | WP_005426000.1 or WP_011999363.1 or WP_012128828.1 or WP_048814353.1 | -
UDP-N-acetyl-D-galactosamine transport via diffusion (extracellular to periplasm) | UDP-N-acetyl-D-galactosamine [extracellular space] ⇌ UDP-N-acetyl-D-galactosamine [periplasm] | several | - | WP_005426000.1 or WP_011999363.1 or WP_012128828.1 or WP_048814353.1 | -
UDPgalactose transport via diffusion (extracellular to periplasm) | UDPgalactose [extracellular space] ⇌ UDPgalactose [periplasm] | several | - | WP_005426000.1 or WP_011999363.1 or WP_012128828.1 or WP_048814353.1 | -
UDP-D-glucuronate transport via diffusion (extracellular to periplasm) | UDP-D-glucuronate [extracellular space] ⇌ UDP-D-glucuronate [periplasm] | several | - | WP_005426000.1 or WP_011999363.1 or WP_012128828.1 or WP_048814353.1 | -
UDPglucose transport via diffusion (extracellular to periplasm) | UDPglucose [extracellular space] ⇌ UDPglucose [periplasm] | several | - | WP_005426000.1 or WP_011999363.1 or WP_012128828.1 or WP_048814353.1 | -
UMP transport via diffusion (extracellular to periplasm) | UMP [extracellular space] ⇌ UMP [periplasm] | several | - | WP_005426000.1 or WP_011999363.1 or WP_012128828.1 or WP_048814353.1 | -
Urea transport via diffusion (extracellular to periplasm) | Urea [extracellular space] ⇌ Urea [periplasm] | several | - | WP_005426000.1 or WP_011999363.1 or WP_012128828.1 or WP_048814353.1 | -
L-valine transport via diffusion (extracellular to periplasm) | L-Valine [extracellular space] ⇌ L-Valine [periplasm] | several | - | WP_005426000.1 or WP_010647445.1 or WP_011999363.1 or WP_012128828.1 or WP_012129672.1 or WP_048814353.1 | -
Xanthine transport via diffusion (extracellular to periplasm) | Xanthine [extracellular space] ⇌ Xanthine [periplasm] | several | - | WP_005426000.1 or WP_011999363.1 or WP_012128828.1 or WP_048814353.1 | -
XMP transport via diffusion (extracellular to periplasm) | Xanthosine 5'-phosphate [extracellular space] ⇌ Xanthosine 5'-phosphate [periplasm] | several | - | WP_005426000.1 or WP_011999363.1 or WP_012128828.1 or WP_048814353.1 | -
Xanthosine transport via diffusion (extracellular to periplasm) | Xanthosine [extracellular space] ⇌ Xanthosine [periplasm] | several | - | WP_005426000.1 or WP_011999363.1 or WP_012128828.1 or WP_048814353.1 | -
Zinc (Zn+2) transport via diffusion (extracellular to periplasm) | Zinc [extracellular space] ⇌ Zinc [periplasm] | several | - | WP_005426000.1 or WP_010647445.1 or WP_011999363.1 or WP_012128828.1 or WP_012129672.1 or WP_048814353.1 | -

Subsystem: Transport, Outer Membrane Porin